thiazole component of thiamine diphosphate biosynthesis I in an organism or community that the file does not name
Subsystem of C_symbiosum (DriesClose/Validation-PaRMMoSaHN), a genome-scale metabolic model of an organism or community that the file does not name. It holds 4 reactions and 4 genes.

1. 1-Deoxy-D-xylulose-5-phosphate pyruvate-lyase (carboxylating) (rxn03909_c0), EC 2.2.1.7, 4.1.3.37
   H+ + Pyruvate + Glyceraldehyde3-phosphate -> CO2 + 1-deoxy-D-xylulose5-phosphate  (cytosol)
   Genes: NOEMGP_07470
   KEGG R05636; MetaNetX MNXR97831

2. 2-iminoacetate synthase (rxn90017_c0), EC 4.1.99.19
   NADPH + S-Adenosyl-L-methionine + L-Tyrosine -> H+ + NADP + L-Methionine + 5'-Deoxyadenosine + p-Cresol + Iminoglycine  (cytosol)
   Genes: NOEMGP_12470

3. RXN-9787 (rxn25837_c0), EC 2.8.1.7
   L-Cysteine + a [ThiI sulfur-carrier protein]-L-cysteine -> L-Alanine + a ThiI persulfide  (cytosol)
   Genes: NOEMGP_18350 or NOEMGP_21755

4. RXN-9788 (rxn25838_c0), EC 2.8.1.7
   2 Reducedferredoxin + a ThiI persulfide + Adenylated-ThiS-Proteins -> AMP + 2 Oxidizedferredoxin + a [ThiI sulfur-carrier protein]-L-cysteine + C-terminal Gly-NH-CH(2)-C(O)SH residue  (cytosol)
   Genes: NOEMGP_18350 or NOEMGP_21755